One subsystem of AGORA2 Pseudomonas aeruginosa LCT PA102, a genome-scale metabolic model of Pseudomonas aeruginosa LCT PA102, version 2.01: 195 reactions and 83 genes (part 2 of 2).
Reactions are grouped by the subsystem they have in other AGORA2 strains.

98. isotetradecanoyl-1-acylglycerol-3-phosphate O-acyltransferase, EC 2.3.1.51
   1-isotetradecanoyl-sn-glycerol 3-phosphate (12-methyl-tridecanoyl, iso-C14) + fa1coa,Iso-C14:0 CoA Isotetradecanoyl-CoA → CoA + H+ + 1,2-diisotetradecanoyl-sn-glycerol 3-phosphate (12-methyl-tridecanoyl, iso-C14)  (cytoplasm)
   Genes: W7O_RS0116640 or W7O_RS0110100 or WP_003117607.1 or W7O_RS0118520 or W7O_RS0130070
   MetaNetX MNXR28673

99. isotetradecanoyl-phosphatidate cytidylyltransferase, EC 2.7.7.41
   CTP + H+ + 1,2-diisotetradecanoyl-sn-glycerol 3-phosphate (12-methyl-tridecanoyl, iso-C14) → CDP-1,2-diisotetradecanoylglycerol (12-methyl-tridecanoyl, iso-C14) + Diphosphate  (cytoplasm)
   Genes: W7O_RS0123345 or W7O_RS0130075 or WP_003089962.1 or WP_003092388.1
   MetaNetX MNXR80503

100. isotetradecanoyl-CDPdiacylglycerolsn-glycerol-3-phosphate 3-phosphatidyltransferase, EC 2.7.8.5
   CDP-1,2-diisotetradecanoylglycerol (12-methyl-tridecanoyl, iso-C14) + Glycerol 3-phosphate → CMP + H+ + Phosphatidylglycerophosphate (12-methyltridecanoyl, iso-C14)  (cytoplasm)
   Genes: W7O_RS0130050 or W7O_RS0129195 or WP_003090349.1
   MetaNetX MNXR28718

101. isotetradecanoyl-Phosphatidylglycerophosphate phosphohydrolase, EC 3.1.3.27
   H2O + Phosphatidylglycerophosphate (12-methyltridecanoyl, iso-C14) → Phosphatidylglycerol (12-methyltridecanoyl, iso-C14) + phosphate  (cytoplasm)
   Genes: W7O_RS0120980 or WP_003093304.1
   MetaNetX MNXR28724

102. isotetradecanoyl-CDPdiacylglycerol-serine O-phosphatidyltransferase, EC 2.7.8.8
   CDP-1,2-diisotetradecanoylglycerol (12-methyl-tridecanoyl, iso-C14) + L-serine → CMP + H+ + Phosphatidylserine (12-methyl-tridecanoyl, iso-C14)  (cytoplasm)
   Genes: W7O_RS0112030
   MetaNetX MNXR28685

103. isotetradecanoyl-phosphatidylserine decarboxylase, EC 4.1.1.65
   H+ + Phosphatidylserine (12-methyl-tridecanoyl, iso-C14) → CO2 + Phosphatidylethanolamine (12-methyl-tridecanoyl, iso-C14)  (cytoplasm)
   Genes: W7O_RS0113400
   MetaNetX MNXR28691

104. isopentadecanoyl-glycerol-3-phosphate O-acyltransferase, EC 2.3.1.15
   Glycerol 3-phosphate + H+ + fa3coa,Iso-C15:0 CoA Isopentadecanoyl-CoA → 1-isopentadecanoyl-sn-glycerol 3-phosphate (13-methyl-tetradecanoyl, iso-C15) + CoA  (cytoplasm)
   Genes: WP_016852408.1 or W7O_RS0122935 or (W7O_RS0119665 and W7O_RS0126785)
   MetaNetX MNXR28665

105. isopentadecanoyl-1-acylglycerol-3-phosphate O-acyltransferase, EC 2.3.1.51
   1-isopentadecanoyl-sn-glycerol 3-phosphate (13-methyl-tetradecanoyl, iso-C15) + fa3coa,Iso-C15:0 CoA Isopentadecanoyl-CoA → CoA + H+ + 1,2-diisopentadecanoyl-sn-glycerol 3-phosphate (13-methyl-tetradecanoyl, iso-C15)  (cytoplasm)
   Genes: WP_003117607.1 or W7O_RS0118520 or W7O_RS0110100 or W7O_RS0116640 or W7O_RS0130070
   MetaNetX MNXR28674

106. isopentadecanoyl-phosphatidate cytidylyltransferase, EC 2.7.7.41
   CTP + H+ + 1,2-diisopentadecanoyl-sn-glycerol 3-phosphate (13-methyl-tetradecanoyl, iso-C15) → CDP-1,2-diisopentadecanoylglycerol (13-methyl-tetradecanoyl, iso-C15) + Diphosphate  (cytoplasm)
   Genes: WP_003089962.1 or WP_003092388.1 or W7O_RS0130075 or W7O_RS0123345
   MetaNetX MNXR80504

107. isopentadecanoyl-CDPdiacylglycerolsn-glycerol-3-phosphate 3-phosphatidyltransferase, EC 2.7.8.5
   CDP-1,2-diisopentadecanoylglycerol (13-methyl-tetradecanoyl, iso-C15) + Glycerol 3-phosphate → CMP + H+ + Phosphatidylglycerophosphate (13-methyltetradecanoyl, iso-C15)  (cytoplasm)
   Genes: W7O_RS0130050 or WP_003090349.1 or W7O_RS0129195
   MetaNetX MNXR28719

108. isopentadecanoyl-Phosphatidylglycerophosphate phosphohydrolase, EC 3.1.3.27
   H2O + Phosphatidylglycerophosphate (13-methyltetradecanoyl, iso-C15) → Phosphatidylglycerol (13-methyltetradecanoyl, iso-C15) + phosphate  (cytoplasm)
   Genes: WP_003093304.1 or W7O_RS0120980
   MetaNetX MNXR28725

109. isopentadecanoyl-CDPdiacylglycerol-serine O-phosphatidyltransferase, EC 2.7.8.8
   CDP-1,2-diisopentadecanoylglycerol (13-methyl-tetradecanoyl, iso-C15) + L-serine → CMP + H+ + Phosphatidylserine (13-methyl-tetradecanoyl, iso-C15)  (cytoplasm)
   Genes: W7O_RS0112030
   MetaNetX MNXR28686

110. isopentadecanoyl-phosphatidylserine decarboxylase, EC 4.1.1.65
   H+ + Phosphatidylserine (13-methyl-tetradecanoyl, iso-C15) → CO2 + Phosphatidylethanolamine (13-methyl-tetradecanoyl, iso-C15)  (cytoplasm)
   Genes: W7O_RS0113400
   MetaNetX MNXR28692

111. isohexadecanoyl-glycerol-3-phosphate O-acyltransferase, EC 2.3.1.15
   Glycerol 3-phosphate + H+ + fa6coa,Iso-C16:0 CoA Isohexadecanoyl-CoA → 1-isohexadecanoyl-sn-glycerol 3-phosphate (14-methyl-pentadecanoyl, iso-C16) + CoA  (cytoplasm)
   Genes: WP_016852408.1 or W7O_RS0122935 or (W7O_RS0119665 and W7O_RS0126785)
   MetaNetX MNXR28667

112. isohexadecanoyl-1-acylglycerol-3-phosphate O-acyltransferase, EC 2.3.1.51
   1-isohexadecanoyl-sn-glycerol 3-phosphate (14-methyl-pentadecanoyl, iso-C16) + fa6coa,Iso-C16:0 CoA Isohexadecanoyl-CoA → CoA + H+ + 1,2-diisohexadecanoyl-sn-glycerol 3-phosphate (14-methyl-pentadecanoyl, iso-C16)  (cytoplasm)
   Genes: W7O_RS0116640 or W7O_RS0110100 or W7O_RS0118520 or WP_003117607.1 or W7O_RS0130070
   MetaNetX MNXR28676

113. isohexadecanoyl-phosphatidate cytidylyltransferase, EC 2.7.7.41
   CTP + H+ + 1,2-diisohexadecanoyl-sn-glycerol 3-phosphate (14-methyl-pentadecanoyl, iso-C16) → CDP-1,2-diisohexadecanoylglycerol (14-methyl-pentadecanoyl, iso-C16) + Diphosphate  (cytoplasm)
   Genes: W7O_RS0123345 or W7O_RS0130075 or WP_003089962.1 or WP_003092388.1
   MetaNetX MNXR80506

114. isohexadecanoyl-CDPdiacylglycerolsn-glycerol-3-phosphate 3-phosphatidyltransferase, EC 2.7.8.5
   CDP-1,2-diisohexadecanoylglycerol (14-methyl-pentadecanoyl, iso-C16) + Glycerol 3-phosphate → CMP + H+ + Phosphatidylglycerophosphate (14-methylpentadecanoyl, iso-C16)  (cytoplasm)
   Genes: W7O_RS0129195 or WP_003090349.1 or W7O_RS0130050
   MetaNetX MNXR28721

115. isohexadecanoyl-Phosphatidylglycerophosphate phosphohydrolase, EC 3.1.3.27
   H2O + Phosphatidylglycerophosphate (14-methylpentadecanoyl, iso-C16) → Phosphatidylglycerol (14-methylpentadecanoyl, iso-C16) + phosphate  (cytoplasm)
   Genes: W7O_RS0120980 or WP_003093304.1
   MetaNetX MNXR28727

116. isohexadecanoyl-CDPdiacylglycerol-serine O-phosphatidyltransferase, EC 2.7.8.8
   CDP-1,2-diisohexadecanoylglycerol (14-methyl-pentadecanoyl, iso-C16) + L-serine → CMP + H+ + Phosphatidylserine (14-methyl-pentadecanoyl, iso-C16)  (cytoplasm)
   Genes: W7O_RS0112030
   MetaNetX MNXR28688

117. isohexadecanoyl-phosphatidylserine decarboxylase, EC 4.1.1.65
   H+ + Phosphatidylserine (14-methyl-pentadecanoyl, iso-C16) → CO2 + Phosphatidylethanolamine (14-methyl-pentadecanoyl, iso-C16)  (cytoplasm)
   Genes: W7O_RS0113400
   MetaNetX MNXR28694

118. isoheptadecanoyl-glycerol-3-phosphate O-acyltransferase, EC 2.3.1.15
   Glycerol 3-phosphate + fa11coa, Iso-C17:0 CoA Isoheptadecanoyl-CoA → 1-isoheptadecanoyl-sn-glycerol 3-phosphate (15-methyl-hexadecanoyl, iso-C17) + CoA  (cytoplasm)
   Genes: W7O_RS0122935 or WP_016852408.1 or (W7O_RS0119665 and W7O_RS0126785)
   MetaNetX MNXR28662

119. isoheptadecanoyl-1-acylglycerol-3-phosphate O-acyltransferase, EC 2.3.1.51
   1-isoheptadecanoyl-sn-glycerol 3-phosphate (15-methyl-hexadecanoyl, iso-C17) + fa11coa, Iso-C17:0 CoA Isoheptadecanoyl-CoA → CoA + 1,2-diisoheptadecanoyl-sn-glycerol 3-phosphate (15-methyl-hexadecanoyl, iso-C17)  (cytoplasm)
   Genes: W7O_RS0116640 or W7O_RS0110100 or WP_003117607.1 or W7O_RS0118520 or W7O_RS0130070
   MetaNetX MNXR28672

120. isoheptadecanoyl-phosphatidate cytidylyltransferase, EC 2.7.7.41
   CTP + H+ + 1,2-diisoheptadecanoyl-sn-glycerol 3-phosphate (15-methyl-hexadecanoyl, iso-C17) → CDP-1,2-diisoheptadecanoylglycerol (15-methyl-hexadecanoyl, iso-C17) + Diphosphate  (cytoplasm)
   Genes: WP_003089962.1 or WP_003092388.1 or W7O_RS0130075 or W7O_RS0123345
   MetaNetX MNXR80501

121. isoheptadecanoyl-CDPdiacylglycerolsn-glycerol-3-phosphate 3-phosphatidyltransferase, EC 2.7.8.5
   CDP-1,2-diisoheptadecanoylglycerol (15-methyl-hexadecanoyl, iso-C17) + Glycerol 3-phosphate → CMP + H+ + Phosphatidylglycerophosphate (15-methyl-hexadecanoyl, iso-C17)  (cytoplasm)
   Genes: W7O_RS0129195 or WP_003090349.1 or W7O_RS0130050
   MetaNetX MNXR28716

122. isoheptadecanoyl-Phosphatidylglycerophosphate phosphohydrolase, EC 3.1.3.27
   H2O + Phosphatidylglycerophosphate (15-methyl-hexadecanoyl, iso-C17) → Phosphatidylglycerol (15-methyl-hexadecanoyl, iso-C17) + phosphate  (cytoplasm)
   Genes: WP_003093304.1 or W7O_RS0120980
   MetaNetX MNXR28722

123. isoheptadecanoyl-CDPdiacylglycerol-serine O-phosphatidyltransferase, EC 2.7.8.8
   CDP-1,2-diisoheptadecanoylglycerol (15-methyl-hexadecanoyl, iso-C17) + L-serine → CMP + H+ + Phosphatidylserine (15-methyl-hexadecanoyl, iso-C17)  (cytoplasm)
   Genes: W7O_RS0112030
   MetaNetX MNXR28683

124. isoheptadecanoyl-phosphatidylserine decarboxylase, EC 4.1.1.65
   H+ + Phosphatidylserine (15-methyl-hexadecanoyl, iso-C17) → CO2 + Phosphatidylethanolamine (15-methyl-hexadecanoyl, iso-C17)  (cytoplasm)
   Genes: W7O_RS0113400
   MetaNetX MNXR28689

125. Glycerol-3-Phosphate Dehydrogenase (NAD), EC 1.1.1.94
   Glycerol 3-phosphate + NAD+ ⇌ Dihydroxyacetone phosphate + H+ + NADH  (cytoplasm)
   Genes: W7O_RS0103855 or W7O_RS0103855
   MetaNetX MNXR2438

126. Alkaline Phosphatase, EC 3.1.3.1
   Dihydroxyacetone phosphate + H2O → glycerone + phosphate  (cytoplasm)
   Genes: WP_003122044.1 or WP_003112133.1 or W7O_RS0125090 or WP_003143075.1
   MetaNetX MNXR662

127. glycerol-3-phosphate dehydrogenase (NADP), EC 1.1.1.94
   Glycerol 3-phosphate + NADP+ → Dihydroxyacetone phosphate + H+ + NADPH  (cytoplasm)
   Genes: W7O_RS0103855 or W7O_RS0103855
   Rhea 11099; KEGG R00844; MetaNetX MNXR99877

128. glycerol-3-phosphate dehydrogenase (ubiquinone-8), EC 1.1.99.5
   Glycerol 3-phosphate + Ubiquinone-8 → Dihydroxyacetone phosphate + Ubiquinol-8  (cytoplasm)
   Genes: W7O_RS0113575 or WP_016852578.1
   MetaNetX MNXR69074

129. glycerol-3-phosphate dehydrogenase (menaquinone-8), EC 1.1.99.5
   Glycerol 3-phosphate + Menaquinone 8 → Dihydroxyacetone phosphate + Menaquinol 8  (cytoplasm)
   Genes: W7O_RS0126495 or W7O_RS0123680
   MetaNetX MNXR26706

130. glycerol-3-phosphate dehydrogenase (demethylmenaquinone-8), EC 1.1.99.5
   2-Demethylmenaquinone 8 + Glycerol 3-phosphate → 2-Demethylmenaquinol 8 + Dihydroxyacetone phosphate  (cytoplasm)
   Genes: W7O_RS0123680 or W7O_RS0126495
   MetaNetX MNXR69075

131. glycerol 3 phosphate dehydrogenase FAD irreversible
   FAD + Glycerol 3-phosphate → Dihydroxyacetone phosphate + FADH2  (cytoplasm)
   Genes: W7O_RS0123680 or W7O_RS0126495 or W7O_RS0113575 or WP_016852578.1

132. Phosphatidylserine syntase (n-C14:0), EC 2.7.8.8
   CDP-1,2-ditetradecanoylglycerol + L-serine → CMP + H+ + phosphatidylserine (ditetradecanoyl, n-C14:0)  (cytoplasm)
   Genes: W7O_RS0112030
   MetaNetX MNXR69813

133. Phosphatidylserine decarboxylase (n-C14:0), EC 4.1.1.65
   H+ + phosphatidylserine (ditetradecanoyl, n-C14:0) → CO2 + phosphatidylethanolamine (ditetradecanoyl, n-C14:0)  (cytoplasm)
   Genes: W7O_RS0113400
   MetaNetX MNXR69802

134. N-Acyl-L-amino-acid amidohydrolase
   N-Acyl-L-amino acid + H2O ⇌ R total + H+ + L-2-Amino acid  (cytoplasm)
   Genes: WP_003082377.1

135. 6-carboxyhexanoate-CoA ligase, EC 6.2.1.14
   ATP + CoA + Pimelate → AMP + Pimeloyl-CoA + Diphosphate  (cytoplasm)
   MetaNetX MNXR1141

136. diacylglycerol kinase (n-C12:0), EC 2.7.1.107
   1,2-Diacyl-sn-glycerol (didodecanoyl, n-C12:0) + ATP → ADP + H+ + 1,2-didodecanoyl-sn-glycerol 3-phosphate  (cytoplasm)
   Genes: W7O_RS0123585 or WP_003092226.1
   MetaNetX MNXR94179

137. diacylglycerol kinase (n-C14:0), EC 2.7.1.107
   1,2-Diacyl-sn-glycerol (ditetradecanoyl, n-C14:0) + ATP → ADP + H+ + 1,2-ditetradecanoyl-sn-glycerol 3-phosphate  (cytoplasm)
   Genes: WP_003092226.1 or W7O_RS0123585
   MetaNetX MNXR94180

138. diacylglycerol kinase (n-C14:1), EC 2.7.1.107
   1,2-Diacyl-sn-glycerol (ditetradec-7-enoyl, n-C14:1) + ATP → ADP + H+ + 1,2-ditetradec-7-enoyl-sn-glycerol 3-phosphate  (cytoplasm)
   Genes: W7O_RS0123585 or WP_003092226.1
   MetaNetX MNXR94181

139. diacylglycerol kinase (n-C16:0), EC 2.7.1.107
   1,2-Diacyl-sn-glycerol (dihexadecanoyl, n-C16:0) + ATP → ADP + H+ + 1,2-dihexadecanoyl-sn-glycerol 3-phosphate  (cytoplasm)
   Genes: WP_003092226.1 or W7O_RS0123585
   MetaNetX MNXR82117

140. diacylglycerol kinase (n-C16:1), EC 2.7.1.107
   1,2-Diacyl-sn-glycerol (dihexadec-9-enoyl, n-C16:1) + ATP → ADP + H+ + 1,2-dihexadec-9-enoyl-sn-glycerol 3-phosphate  (cytoplasm)
   Genes: WP_003092226.1 or W7O_RS0123585
   MetaNetX MNXR94182

141. diacylglycerol kinase (n-C18:0), EC 2.7.1.107
   1,2-Diacyl-sn-glycerol (dioctadecanoyl, n-C18:0) + ATP → ADP + H+ + 1,2-dioctadecanoyl-sn-glycerol 3-phosphate  (cytoplasm)
   Genes: W7O_RS0123585 or WP_003092226.1
   MetaNetX MNXR94183

142. diacylglycerol kinase (n-C18:1), EC 2.7.1.107
   1,2-Diacyl-sn-glycerol (dioctadec-11-enoyl, n-C18:1) + ATP → ADP + H+ + 1,2-dioctadec-11-enoyl-sn-glycerol 3-phosphate  (cytoplasm)
   Genes: WP_003092226.1 or W7O_RS0123585
   MetaNetX MNXR94184

143. Ethanolamine-Phosphate Cytidylyltransferase, EC 2.7.7.14
   (2-Aminoethyl)phosphonate + CTP + H+ → CMP-2-aminoethylphosphonate + Diphosphate  (cytoplasm)
   Genes: W7O_RS0121200 or W7O_RS0113190

144. Glycerophosphodiester Phosphodiesterase (Glycerophosphocholine), EC 3.1.4.2, 3.1.4.46
   sn-Glycero-3-phosphocholine + H2O → Choline + Glycerol 3-phosphate + H+  (cytoplasm)
   Genes: W7O_RS0126670 or W7O_RS0118465 or WP_003105190.1 or WP_016852361.1 or W7O_RS0112545 or WP_003122702.1 or W7O_RS0131060
   Rhea 16064; KEGG R01030; MetaNetX MNXR100410

145. Choline dehydrogenase (NADP)
   Choline + NADP+ ⇌ betaine aldehyde + H+ + NADPH  (cytoplasm)
   Genes: WP_016852837.1 or W7O_RS0101870 or W7O_RS0106435 or WP_003101300.1 or WP_003113628.1 or W7O_RS0100685 or W7O_RS0115860 or WP_016852901.1 or W7O_RS0114640 or WP_003101834.1 or WP_016852237.1 or W7O_RS0131450 or W7O_RS0101265

146. Phosphatidylcholine:Sterol O-Acyltransferase, EC 2.3.1.43
   cholesterol + Phosphatidylcholine → lysophosphatidylcholine + cholesterol ester  (cytoplasm)
   Genes: W7O_RS0119250 or WP_016852393.1
   Rhea 21207; KEGG R02114

147. Lysolecithin 2,3-acylmutase
   2-Acyl-Sn-Glycero-3-Phosphocholine ⇌ lysophosphatidylcholine  (cytoplasm)
   Genes: WP_003116076.1 or W7O_RS0112325

148. anteisoheptadecanoyl-Diacylglycerol kinase, EC 2.7.1.107
   1,2-Dianteisoheptadecanoyl-sn-glycerol + ATP → ADP + H+ + 1,2-dianteisoheptadecanoyl-sn-glycerol 3-phosphate (14-methyl-hexadecanoyl, anteiso-C17)  (cytoplasm)
   Genes: WP_003092226.1 or W7O_RS0123585
   MetaNetX MNXR28711

149. anteisopentadecanoyl-Diacylglycerol kinase, EC 2.7.1.107
   1,2-Dianteisopentadecanoyl-sn-glycerol + ATP → ADP + H+ + 1,2-dianteisopentadecanoyl-sn-glycerol 3-phosphate (12-methyl-tetradecanoyl, anteiso-C15)  (cytoplasm)
   Genes: WP_003092226.1 or W7O_RS0123585
   MetaNetX MNXR28714

150. isoheptadecanoyl-Diacylglycerol kinase, EC 2.7.1.107
   1,2-Diisoheptadecanoyl-sn-glycerol + ATP → ADP + H+ + 1,2-diisoheptadecanoyl-sn-glycerol 3-phosphate (15-methyl-hexadecanoyl, iso-C17)  (cytoplasm)
   Genes: W7O_RS0123585 or WP_003092226.1
   MetaNetX MNXR28710

151. isohexadecanoyl-Diacylglycerol kinase, EC 2.7.1.107
   1,2-Diisohexadecanoyl-sn-glycerol + ATP → ADP + H+ + 1,2-diisohexadecanoyl-sn-glycerol 3-phosphate (14-methyl-pentadecanoyl, iso-C16)  (cytoplasm)
   Genes: W7O_RS0123585 or WP_003092226.1
   MetaNetX MNXR28715

152. isopentadecanoyl-Diacylglycerol kinase, EC 2.7.1.107
   1,2-Diisopentadecanoyl-sn-glycerol + ATP → ADP + H+ + 1,2-diisopentadecanoyl-sn-glycerol 3-phosphate (13-methyl-tetradecanoyl, iso-C15)  (cytoplasm)
   Genes: W7O_RS0123585 or WP_003092226.1
   MetaNetX MNXR28713

153. isotetradecanoyl-Diacylglycerol kinase, EC 2.7.1.107
   1,2-Diisotetradecanoyl-sn-glycerol + ATP → ADP + H+ + 1,2-diisotetradecanoyl-sn-glycerol 3-phosphate (12-methyl-tridecanoyl, iso-C14)  (cytoplasm)
   Genes: W7O_RS0123585 or WP_003092226.1
   MetaNetX MNXR28712

154. Lysophospholipase L1 (2-acylglycerophosphoethanolamine, n-C12:0), EC 3.1.1.5
   1-Acyl-sn-glycero-3-phosphoethanolamine (n-C12:0) + H2O → laurate + sn-Glycero-3-phosphoethanolamine + H+  (cytoplasm)
   Genes: W7O_RS0125065 or WP_016852514.1 or W7O_RS0118255
   MetaNetX MNXR94194

155. Glycerophosphodiester phosphodiesterase (Glycerophosphoethanolamine), EC 3.1.4.46
   sn-Glycero-3-phosphoethanolamine + H2O → Ethanolamine + Glycerol 3-phosphate + H+  (cytoplasm)
   Genes: WP_003105190.1 or W7O_RS0126670 or W7O_RS0118465 or W7O_RS0131060 or WP_003122702.1 or W7O_RS0112545 or WP_016852361.1
   MetaNetX MNXR2803

156. Lysophospholipase L1 (2-acylglycerophosphoethanolamine, n-C14:0), EC 3.1.1.5
   1-Acyl-sn-glycero-3-phosphoethanolamine (n-C14:0) + H2O → sn-Glycero-3-phosphoethanolamine + H+ + tetradecanoate (n-C14:0)  (cytoplasm)
   Genes: W7O_RS0118255 or WP_016852514.1 or W7O_RS0125065
   MetaNetX MNXR3277

157. Lysophospholipase L1 (2-acylglycerophosphoethanolamine, n-C14:1), EC 3.1.1.5
   1-Acyl-sn-glycero-3-phosphoethanolamine (n-C14:1) + H2O → sn-Glycero-3-phosphoethanolamine + H+ + tetradecenoate (n-C14:1)  (cytoplasm)
   Genes: WP_016852514.1 or W7O_RS0118255 or W7O_RS0125065
   MetaNetX MNXR94195

158. Lysophospholipase L1 (2-acylglycerophosphoethanolamine, n-C16:0), EC 3.1.1.5
   1-Acyl-sn-glycero-3-phosphoethanolamine (n-C16:0) + H2O → sn-Glycero-3-phosphoethanolamine + H+ + Hexadecanoate (n-C16:0)  (cytoplasm)
   Genes: WP_016852514.1 or W7O_RS0118255 or W7O_RS0125065
   MetaNetX MNXR3279

159. Lysophospholipase L1 (2-acylglycerophosphoethanolamine, n-C16:1), EC 3.1.1.5
   1-Acyl-sn-glycero-3-phosphoethanolamine (n-C16:1) + H2O → sn-Glycero-3-phosphoethanolamine + H+ + Hexadecenoate (n-C16:1)  (cytoplasm)
   Genes: WP_016852514.1 or W7O_RS0118255 or W7O_RS0125065
   MetaNetX MNXR94196

160. Lysophospholipase L1 (2-acylglycerophosphoethanolamine, n-C18:0), EC 3.1.1.5
   1-Acyl-sn-glycero-3-phosphoethanolamine (n-C18:0) + H2O → sn-Glycero-3-phosphoethanolamine + H+ + octadecanoate (n-C18:0)  (cytoplasm)
   Genes: W7O_RS0125065 or WP_016852514.1 or W7O_RS0118255
   MetaNetX MNXR80382

161. Lysophospholipase L1 (2-acylglycerophosphoethanolamine, n-C18:1), EC 3.1.1.5
   1-Acyl-sn-glycero-3-phosphoethanolamine (n-C18:1) + H2O → sn-Glycero-3-phosphoethanolamine + H+ + octadecenoate (n-C18:1)  (cytoplasm)
   Genes: W7O_RS0125065 or W7O_RS0118255 or WP_016852514.1
   MetaNetX MNXR80383

162. Lysophospholipase L1 (2-acylglycerophosphoglycerol, n-C12:0), EC 3.1.1.5
   1-Acyl-sn-glycero-3-phosphoglycerol (n-C12:0) + H2O → laurate + Glycerophosphoglycerol + H+  (cytoplasm)
   Genes: WP_016852514.1 or W7O_RS0118255 or W7O_RS0125065
   MetaNetX MNXR94197

163. Glycerophosphodiester phosphodiesterase (Glycerophosphoglycerol), EC 3.1.4.46
   Glycerophosphoglycerol + H2O → Glycerol 3-phosphate + Glycerol + H+  (cytoplasm)
   Genes: W7O_RS0112545 or WP_016852361.1 or W7O_RS0131060 or WP_003122702.1 or W7O_RS0126670 or W7O_RS0118465 or WP_003105190.1
   MetaNetX MNXR69183

164. Lysophospholipase L1 (2-acylglycerophosphoglycerol, n-C14:0), EC 3.1.1.5
   1-Acyl-sn-glycero-3-phosphoglycerol (n-C14:0) + H2O → Glycerophosphoglycerol + H+ + tetradecanoate (n-C14:0)  (cytoplasm)
   Genes: WP_016852514.1 or W7O_RS0118255 or W7O_RS0125065
   MetaNetX MNXR94198

165. Lysophospholipase L1 (2-acylglycerophosphoglycerol, n-C14:1), EC 3.1.1.5
   1-Acyl-sn-glycero-3-phosphoglycerol (n-C14:1) + H2O → Glycerophosphoglycerol + H+ + tetradecenoate (n-C14:1)  (cytoplasm)
   Genes: W7O_RS0125065 or W7O_RS0118255 or WP_016852514.1
   MetaNetX MNXR94199

166. Lysophospholipase L1 (2-acylglycerophosphoglycerol, n-C16:0), EC 3.1.1.5
   1-Acyl-sn-glycero-3-phosphoglycerol (n-C16:0) + H2O → Glycerophosphoglycerol + H+ + Hexadecanoate (n-C16:0)  (cytoplasm)
   Genes: W7O_RS0118255 or WP_016852514.1 or W7O_RS0125065
   MetaNetX MNXR94200

167. Lysophospholipase L1 (2-acylglycerophosphoglycerol, n-C16:1), EC 3.1.1.5
   1-Acyl-sn-glycero-3-phosphoglycerol (n-C16:1) + H2O → Glycerophosphoglycerol + H+ + Hexadecenoate (n-C16:1)  (cytoplasm)
   Genes: WP_016852514.1 or W7O_RS0118255 or W7O_RS0125065
   MetaNetX MNXR94201

168. Lysophospholipase L1 (2-acylglycerophosphoglycerol, n-C18:0), EC 3.1.1.5
   1-Acyl-sn-glycero-3-phosphoglycerol (n-C18:0) + H2O → Glycerophosphoglycerol + H+ + octadecanoate (n-C18:0)  (cytoplasm)
   Genes: W7O_RS0118255 or WP_016852514.1 or W7O_RS0125065
   MetaNetX MNXR94202

169. Lysophospholipase L1 (2-acylglycerophosphoglycerol, n-C18:1), EC 3.1.1.5
   1-Acyl-sn-glycero-3-phosphoglycerol (n-C18:1) + H2O → Glycerophosphoglycerol + H+ + octadecenoate (n-C18:1)  (cytoplasm)
   Genes: W7O_RS0118255 or WP_016852514.1 or W7O_RS0125065
   MetaNetX MNXR69346

170. Lysophospholipase L2 (2-acylglycerophosphotidate, n-C12:0), EC 3.1.1.5
   2-dodecanoyl-sn-glycerol 3-phosphate + H2O → laurate + Glycerol 3-phosphate + 2 H+  (cytoplasm)
   Genes: W7O_RS0125065 or WP_016852514.1 or W7O_RS0118255
   MetaNetX MNXR69347

171. Lysophospholipase L2 (2-acylglycerophosphotidate, n-C14:0), EC 3.1.1.5
   2-tetradecanoyl-sn-glycerol 3-phosphate + H2O → Glycerol 3-phosphate + 2 H+ + tetradecanoate (n-C14:0)  (cytoplasm)
   Genes: WP_016852514.1 or W7O_RS0118255 or W7O_RS0125065
   MetaNetX MNXR69348

172. Lysophospholipase L2 (2-acylglycerophosphotidate, n-C14:1), EC 3.1.1.5
   2-tetradec-7-enoyl-sn-glycerol 3-phosphate + H2O → Glycerol 3-phosphate + 2 H+ + tetradecenoate (n-C14:1)  (cytoplasm)
   Genes: W7O_RS0118255 or WP_016852514.1 or W7O_RS0125065
   MetaNetX MNXR69349

173. Lysophospholipase L2 (2-acylglycerophosphotidate, n-C16:0), EC 3.1.1.5
   2-hexadecanoyl-sn-glycerol 3-phosphate + H2O → Glycerol 3-phosphate + 2 H+ + Hexadecanoate (n-C16:0)  (cytoplasm)
   Genes: W7O_RS0118255 or WP_016852514.1 or W7O_RS0125065
   MetaNetX MNXR83224

174. Lysophospholipase L2 (2-acylglycerophosphotidate, n-C16:1), EC 3.1.1.5
   2-hexadec-9-enoyl-sn-glycerol 3-phosphate + H2O → Glycerol 3-phosphate + 2 H+ + Hexadecenoate (n-C16:1)  (cytoplasm)
   Genes: WP_016852514.1 or W7O_RS0118255 or W7O_RS0125065
   MetaNetX MNXR80385

175. Lysophospholipase L2 (2-acylglycerophosphotidate, n-C18:0), EC 3.1.1.5
   2-octadecanoyl-sn-glycerol 3-phosphate + H2O → Glycerol 3-phosphate + 2 H+ + octadecanoate (n-C18:0)  (cytoplasm)
   Genes: W7O_RS0125065 or W7O_RS0118255 or WP_016852514.1
   MetaNetX MNXR83225

176. Lysophospholipase L2 (2-acylglycerophosphotidate, n-C18:1), EC 3.1.1.5
   2-octadec-11-enoyl-sn-glycerol 3-phosphate + H2O → Glycerol 3-phosphate + 2 H+ + octadecenoate (n-C18:1)  (cytoplasm)
   Genes: W7O_RS0125065 or WP_016852514.1 or W7O_RS0118255
   MetaNetX MNXR69352

177. Lysophospholipase L2 (2-acylglycerophosphoethanolamine, n-C12:0), EC 3.1.1.5
   2-Acyl-sn-glycero-3-phosphoethanolamine (n-C12:0) + H2O → laurate + sn-Glycero-3-phosphoethanolamine + H+  (cytoplasm)
   Genes: W7O_RS0125065 or WP_016852514.1 or W7O_RS0118255
   MetaNetX MNXR94217

178. Lysophospholipase L2 (2-acylglycerophosphoethanolamine, n-C14:0), EC 3.1.1.5
   2-Acyl-sn-glycero-3-phosphoethanolamine (n-C14:0) + H2O → sn-Glycero-3-phosphoethanolamine + H+ + tetradecanoate (n-C14:0)  (cytoplasm)
   Genes: W7O_RS0125065 or W7O_RS0118255 or WP_016852514.1
   MetaNetX MNXR3312

179. Lysophospholipase L2 (2-acylglycerophosphoethanolamine, n-C14:1), EC 3.1.1.5
   2-Acyl-sn-glycero-3-phosphoethanolamine (n-C14:1) + H2O → sn-Glycero-3-phosphoethanolamine + H+ + tetradecenoate (n-C14:1)  (cytoplasm)
   Genes: W7O_RS0125065 or W7O_RS0118255 or WP_016852514.1
   MetaNetX MNXR94218

180. Lysophospholipase L2 (2-acylglycerophosphoethanolamine, n-C16:0), EC 3.1.1.5
   2-Acyl-sn-glycero-3-phosphoethanolamine (n-C16:0) + H2O → sn-Glycero-3-phosphoethanolamine + H+ + Hexadecanoate (n-C16:0)  (cytoplasm)
   Genes: WP_016852514.1 or W7O_RS0118255 or W7O_RS0125065
   MetaNetX MNXR69370

181. Lysophospholipase L2 (2-acylglycerophosphoethanolamine, n-C16:1), EC 3.1.1.5
   2-Acyl-sn-glycero-3-phosphoethanolamine (n-C16:1) + H2O → sn-Glycero-3-phosphoethanolamine + H+ + Hexadecenoate (n-C16:1)  (cytoplasm)
   Genes: WP_016852514.1 or W7O_RS0118255 or W7O_RS0125065
   MetaNetX MNXR94219

182. Lysophospholipase L2 (2-acylglycerophosphoethanolamine, n-C18:0), EC 3.1.1.5
   2-Acyl-sn-glycero-3-phosphoethanolamine (n-C18:0) + H2O → sn-Glycero-3-phosphoethanolamine + H+ + octadecanoate (n-C18:0)  (cytoplasm)
   Genes: W7O_RS0118255 or WP_016852514.1 or W7O_RS0125065
   MetaNetX MNXR69371

183. Lysophospholipase L2 (2-acylglycerophosphoethanolamine, n-C18:1), EC 3.1.1.5
   2-Acyl-sn-glycero-3-phosphoethanolamine (n-C18:1) + H2O → sn-Glycero-3-phosphoethanolamine + H+ + octadecenoate (n-C18:1)  (cytoplasm)
   Genes: W7O_RS0118255 or WP_016852514.1 or W7O_RS0125065
   MetaNetX MNXR94220

184. Lysophospholipase L2 (2-acylglycerophosphoglycerol, n-C12:0), EC 3.1.1.5
   2-Acyl-sn-glycero-3-phosphoglycerol (n-C12:0) + H2O → laurate + Glycerophosphoglycerol + H+  (cytoplasm)
   Genes: W7O_RS0125065 or WP_016852514.1 or W7O_RS0118255
   MetaNetX MNXR94221

185. Lysophospholipase L2 (2-acylglycerophosphoglycerol, n-C14:0), EC 3.1.1.5
   2-Acyl-sn-glycero-3-phosphoglycerol (n-C14:0) + H2O → Glycerophosphoglycerol + H+ + tetradecanoate (n-C14:0)  (cytoplasm)
   Genes: W7O_RS0125065 or W7O_RS0118255 or WP_016852514.1
   MetaNetX MNXR94222

186. Lysophospholipase L2 (2-acylglycerophosphoglycerol, n-C14:1), EC 3.1.1.5
   2-Acyl-sn-glycero-3-phosphoglycerol (n-C14:1) + H2O → Glycerophosphoglycerol + H+ + tetradecenoate (n-C14:1)  (cytoplasm)
   Genes: W7O_RS0125065 or W7O_RS0118255 or WP_016852514.1
   MetaNetX MNXR94223

187. Lysophospholipase L2 (2-acylglycerophosphoglycerol, n-C16:0), EC 3.1.1.5
   2-Acyl-sn-glycero-3-phosphoglycerol (n-C16:0) + H2O → Glycerophosphoglycerol + H+ + Hexadecanoate (n-C16:0)  (cytoplasm)
   Genes: W7O_RS0118255 or WP_016852514.1 or W7O_RS0125065
   MetaNetX MNXR94224

188. Lysophospholipase L2 (2-acylglycerophosphoglycerol, n-C16:1), EC 3.1.1.5
   2-Acyl-sn-glycero-3-phosphoglycerol (n-C16:1) + H2O → Glycerophosphoglycerol + H+ + Hexadecenoate (n-C16:1)  (cytoplasm)
   Genes: W7O_RS0118255 or WP_016852514.1 or W7O_RS0125065
   MetaNetX MNXR94225

189. Lysophospholipase L2 (2-acylglycerophosphoglycerol, n-C18:0), EC 3.1.1.5
   2-Acyl-sn-glycero-3-phosphoglycerol (n-C18:0) + H2O → Glycerophosphoglycerol + H+ + octadecanoate (n-C18:0)  (cytoplasm)
   Genes: W7O_RS0118255 or WP_016852514.1 or W7O_RS0125065
   MetaNetX MNXR94226

190. Lysophospholipase L2 (2-acylglycerophosphoglycerol, n-C18:1), EC 3.1.1.5
   2-Acyl-sn-glycero-3-phosphoglycerol (n-C18:1) + H2O → Glycerophosphoglycerol + H+ + octadecenoate (n-C18:1)  (cytoplasm)
   Genes: W7O_RS0125065 or WP_016852514.1 or W7O_RS0118255
   MetaNetX MNXR94227

191. Serine-phosphoethanolamine ethanolaminephosphohydrolase
   H2O + Serine phosphoethanolamine ⇌ O-phosphonatoethanaminium(1-) + H+ + L-serine  (cytoplasm)
   Genes: W7O_RS0113460

192. Phosphoethanolamine Cytidyltransferase, EC 2.7.7.14
   CTP + O-phosphonatoethanaminium(1-) + H+ → CDP-ethanolamine(1-) + Diphosphate  (cytoplasm)
   Genes: W7O_RS0113190 or W7O_RS0121200
   Rhea 24595; KEGG R02038; MetaNetX MNXR102498

193. Alkyl Acylglycerol Phosphoethanolamine Transferase
   1-alkyl 2-acylglycerol + CDP-ethanolamine(1-) + H+ → 1-alkyl 2-acylglycerol 3-phosphoethanolamine + CMP + H2O  (cytoplasm)
   Genes: WP_003094129.1 or W7O_RS0110430

194. S-Adenosyl-L-Methionine:Ethanolamine-Phosphate N-Methyltransferase, EC 2.1.1.103
   S-Adenosyl-L-methionine + O-phosphonatoethanaminium(1-) ⇌ N-methylethanolaminium phosphate(1-) + S-Adenosyl-L-homocysteine + H+  (cytoplasm)
   Genes: WP_003113243.1
   KEGG R02037; MetaNetX MNXR105345

195. CTP:N-methylethanolamine-phosphate cytidylyltransferase
   N-methylethanolaminium phosphate(1-) + CTP + H+ ⇌ CDP-N-methylethanolamine + Diphosphate  (cytoplasm)
   Genes: W7O_RS0123435 or WP_016852564.1

Subsystem: Glycerophospholipid metabolism